Aminoacyl-tRNA biosynthesis in Desulforudis audaxviator (strain MP104C)
Subsystem of Path2Models BMID000000141655, a genome-scale metabolic model of Desulforudis audaxviator (strain MP104C). It holds 23 reactions and 25 genes.
The model assigns no subsystems; reactions are grouped by the KEGG pathway of their KEGG reaction, so a group may be only a fragment of its pathway. Arrows are two-way because the pipeline did not curate directions.

reaction | equation | compartment | EC | gene rule | PMID
MNXR55909_i: selenophosphate:L-seryl-tRNASec selenium transferase | H(+) + phosphate + L-selenocysteinyl-tRNA(Sec) ⇌ selenophosphate + L-seryl-tRNA(Sec) | intracellular | 2.9.1.1 | Daud_1093 | -
MNXR60695_i: L-serine:tRNASec ligase (AMP-forming) | H(+) + ATP + L-serine + tRNA(Sec) ⇌ diphosphate(3-) + AMP + L-seryl-tRNA(Sec) | intracellular | 6.1.1.11 | Daud_0013 | -
MNXR48752_i: L-glutamate:tRNA(Glu) ligase (AMP-forming) | ATP + L-glutamate + tRNA(Glu) ⇌ diphosphate(3-) + AMP + L-glutamyl-tRNA(Glu) | intracellular | 6.1.1.17, 6.1.1.24 | Daud_1531 | -
MNXR59559_i: Glu-tRNA(Gln):L-glutamine amido-ligase(ADP-forming) | H2O + ATP + L-glutamine zwitterion + L-glutamyl-tRNA(Glu) ⇌ 2 H(+) + ADP + L-glutamate + Gln-tRNA(Gln) + phosphate | intracellular | 6.3.5.7 | Daud_1032 or Daud_1033 or Daud_1034 | -
MNXR36000_i: Asp-tRNA(Asn):L-glutamine amido-ligase (ADP-forming) | H2O + ATP + L-glutamine zwitterion + L-aspartyl-tRNA(Asn) ⇌ 2 H(+) + ADP + L-glutamate + Asn-tRNA(Asn) + phosphate | intracellular | 6.3.5.6 | Daud_1032 or Daud_1033 or Daud_1034 | -
MNXR48610_i: L-Isoleucine:tRNA(Ile) ligase (AMP-forming) | H(+) + diphosphate(3-) + AMP + L-isoleucyl-tRNA(Ile) ⇌ L-isoleucine zwitterion + ATP + tRNA(Ile) | intracellular | 6.1.1.5 | Daud_1408 | -
MNXR48609_i: L-Histidine:tRNA(His) ligase (AMP-forming) | H(+) + diphosphate(3-) + AMP + L-histidyl-tRNA(His) ⇌ L-histidine zwitterion + ATP + tRNA(His) | intracellular | 6.1.1.21 | Daud_0905 | -
MNXR48614_i: L-Phenylalanine:tRNA(Ala) ligase (AMP-forming) | H(+) + diphosphate(3-) + AMP + L-phenylalanyl-tRNA(Phe) ⇌ ATP + tRNA(Phe) + L-phenylalanine | intracellular | 6.1.1.20 | Daud_1377 or Daud_1378 | -
MNXR48603_i: L-Arginine:tRNA(Arg) ligase (AMP-forming) | 2 H(+) + diphosphate(3-) + AMP + Arg-tRNA(Arg) ⇌ ATP + L-argininium(1+) + tRNA(Arg) | intracellular | 6.1.1.19 | Daud_2181 | -
MNXR55176_i: L-Cysteine:tRNA(Cys) ligase (AMP-forming) | H(+) + ATP + L-cysteine zwitterion + tRNA(Cys) ⇌ diphosphate(3-) + AMP + L-cysteinyl-tRNA(Cys) | intracellular | 6.1.1.16 | Daud_0188 | -
MNXR48608_i: glycine:tRNA(Gly) ligase (AMP-forming) | H(+) + diphosphate(3-) + AMP + glycyl-tRNA(Gly) ⇌ glycine + ATP + tRNA(Gly) | intracellular | 6.1.1.14 | Daud_0484 or Daud_0485 | -
MNXR55086_i: L-Aspartate:tRNA(Asp) ligase (AMP-forming) | ATP + L-aspartate(1-) + tRNA(Asp) ⇌ diphosphate(3-) + AMP + L-aspartyl-tRNA(Asn) | intracellular | 6.1.1.12, 6.1.1.23 | Daud_0906 | -
MNXR48615_i: L-Serine:tRNA(Ser) ligase (AMP-forming) | H(+) + diphosphate(3-) + AMP + L-seryl-tRNA(Ser) ⇌ ATP + L-serine + tRNA(Ser) | intracellular | 6.1.1.11 | Daud_0013 | -
MNXR48613_i: L-Methionine:tRNAMet ligase (AMP-forming) | H(+) + diphosphate(3-) + AMP + Met-tRNA(Met) ⇌ ATP + L-methionine zwitterion + tRNA(Met) | intracellular | 6.1.1.10 | Daud_0041 | -
MNXR50045_i: L-Valine:tRNAVal ligase (AMP-forming) | H(+) + diphosphate(3-) + AMP + L-valyl-tRNA(Val) ⇌ L-valine zwitterion + ATP + tRNA(Val) | intracellular | 6.1.1.9 | Daud_1473 | -
MNXR39686_i: L-Alanine:tRNA(Ala) ligase (AMP-forming) | H(+) + diphosphate(3-) + AMP + Ala-tRNA(Ala) ⇌ ATP + L-alanine zwitterion + tRNA(Ala) | intracellular | 6.1.1.7 | Daud_0912 | -
MNXR55679_i: L-Lysine:tRNALys ligase (AMP-forming) | H(+) + ATP + L-lysinium(1+) + MNXM95609 ⇌ diphosphate(3-) + AMP + L-lysyl-tRNA(Lys) | intracellular | 6.1.1.6 | Daud_0131 | -
MNXR48611_i: L-Leucine:tRNA(Leu) ligase (AMP-forming) | H(+) + diphosphate(3-) + AMP + Leu-tRNA(Leu) ⇌ L-leucine zwitterion + ATP + tRNA(Leu) | intracellular | 6.1.1.4 | Daud_1865 | -
MNXR48616_i: L-Threonine:tRNA(Thr) ligase (AMP-forming) | H(+) + diphosphate(3-) + AMP + L-threonyl-tRNA(Thr) ⇌ L-threonine zwitterion + ATP + tRNA(Thr) | intracellular | 6.1.1.3 | Daud_1384 | -
MNXR48617_i: L-Tryptophan -tRNA(Trp) ligase (AMP-forming) | H(+) + diphosphate(3-) + AMP + L-tryptophyl-tRNA(Trp) ⇌ ATP + tRNA(Trp) + L-tryptophan zwitterion | intracellular | 6.1.1.2 | Daud_1201 | -
MNXR39679_i: L-Tyrosine:tRNA(Tyr) ligase (AMP-forming) | H(+) + diphosphate(3-) + AMP + L-tyrosyl-tRNA(Tyr) ⇌ ATP + L-tyrosine zwitterion + tRNA(Tyr) | intracellular | 6.1.1.1 | Daud_1368 | -
MNXR39691_i: L-proline:tRNA(Pro) ligase (AMP-forming) | H(+) + diphosphate(3-) + AMP + L-prolyl-tRNA(Pro) ⇌ L-proline + ATP + tRNA(Pro) | intracellular | 6.1.1.15 | Daud_0618 | -
MNXR55425_i: 10-Formyltetrahydrofolate:L-methionyl-tRNA N-formyltransferase | (6S)-5,6,7,8-tetrahydrofolate + N-formylmethionyl-tRNA(fMet) ⇌ 10-formyltetrahydrofolate(2-) + Met-tRNA(Met) | intracellular | 2.1.2.9 | Daud_1592 | -

Genes: Daud_1093, Daud_1592, Daud_1531, Daud_1408, Daud_0905, Daud_1377, Daud_1378, Daud_2181, Daud_0188, Daud_0484, Daud_0485, Daud_0906, Daud_0013, Daud_0041, Daud_1473, Daud_0912, Daud_0131, Daud_1865, Daud_1384, Daud_1201, Daud_1368, Daud_0618, Daud_1032, Daud_1033, Daud_1034